Tyrosine metabolism - Pectobacterium parmentieri WPP163
KEGG pathway pwa00350
Organism: Pectobacterium parmentieri WPP163 (Prokaryotes > Bacteria > Enterobacteria > Pectobacterium)
Projected from a reference pathway through KEGG orthologs, so not all of it need apply to this organism.
Class: Metabolism > Amino acid metabolism

Reactions:
- L-Tyrosine <=> 3-(4-Hydroxyphenyl)pyruvate. L-Tyrosine + 2-Oxoglutarate <=> 3-(4-Hydroxyphenyl)pyruvate + L-Glutamate (R00734, EC 2.6.1.1, 2.6.1.57, 2.6.1.9). Catalysed by aspartate aminotransferase: Pecwa_2055; histidinol-phosphate aminotransferase: Pecwa_2010, Pecwa_2352; aromatic-amino-acid transaminase: Pecwa_3642.
- Succinate semialdehyde => Succinate. Succinate semialdehyde + NAD+ + H2O <=> Succinate + NADH + H+ (R00713, EC 1.2.1.16). Catalysed by succinate-semialdehyde dehydrogenase / glutarate-semialdehyde dehydrogenase: Pecwa_2544.
- Succinate semialdehyde => Succinate. Succinate semialdehyde + NADP+ + H2O <=> Succinate + NADPH + H+ (R00714, EC 1.2.1.16, 1.2.1.79). Catalysed by succinate-semialdehyde dehydrogenase / glutarate-semialdehyde dehydrogenase: Pecwa_2544.
- (R)-3-(4-Hydroxyphenyl)lactate <=> 3-(4-Hydroxyphenyl)pyruvate. (R)-3-(4-Hydroxyphenyl)lactate + NAD+ <=> 3-(4-Hydroxyphenyl)pyruvate + NADH + H+ (R03337, EC 1.1.1.237). Catalysed by hydroxycarboxylate dehydrogenase B: Pecwa_1798, Pecwa_2132.
- (R)-3-(4-Hydroxyphenyl)lactate <=> 3-(4-Hydroxyphenyl)pyruvate. (R)-3-(4-Hydroxyphenyl)lactate + NADP+ <=> 3-(4-Hydroxyphenyl)pyruvate + NADPH + H+ (R03339, EC 1.1.1.237). Catalysed by hydroxycarboxylate dehydrogenase B: Pecwa_1798, Pecwa_2132.
- 3,4-Dihydroxyphenylethyleneglycol <=> 3,4-Dihydroxymandelaldehyde. 3,4-Dihydroxyphenylethyleneglycol + NAD+ <=> 3,4-Dihydroxymandelaldehyde + NADH + H+ (R04880, EC 1.1.1.1). Catalysed by S-(hydroxymethyl)glutathione dehydrogenase / alcohol dehydrogenase: Pecwa_1938; acetaldehyde dehydrogenase / alcohol dehydrogenase: Pecwa_2284; alcohol dehydrogenase, propanol-preferring: Pecwa_1288.
